SRR9206252.asm1 (Gibbons-Lab/2021_microbiome_course_data): Valine, leucine and isoleucine degradation
Organism: an organism or community that the file does not name
8 reactions and 9 genes.
The model file names no subsystems; reactions are grouped by the subsystem or pathway that their identifiers have in BiGG, VMH, KEGG or MetaCyc, so a group may be only a fragment of its pathway.

- Trans-2-Methylbut-2-enoyl-CoA + H2O → (S)-3-Hydroxy-2-methylbutyryl-CoA in the cytosol. 2 Methylprop 2 enoyl CoA  2 Methylbut 2 enoyl CoA (EC 4.2.1.17), encoded by k141_77_42.
- (S)-3-Hydroxy-2-methylbutyryl-CoA + NAD+ ⇌ 2-Methyl-3-acetoacetyl-CoA + H+ + NADH in the cytosol. 3 hydroxyacyl CoA dehydrogenase  2 Methylacetoacetyl CoA (EC 1.1.1.178, 1.1.1.35), encoded by k141_45_45.
- 2-Methyl-3-acetoacetyl-CoA + CoA → Acetyl-CoA + Propanoyl-CoA in the cytosol. 2-Methylacetyl-CoA thiolase (EC 2.3.1.16, 2.3.1.9), no gene assigned.
- 3-Methylbut-2-enoyl-CoA + ATP + Bicarbonate → 3-Methylglutaconyl-CoA + ADP + H+ + Phosphate in the cytosol. Methylcrotonoyl-CoA carboxylase (EC 6.4.1.4), encoded by (k141_17_15 and k141_17_17) or (k141_17_17 and k141_48_133).
- 3-Methylglutaconyl-CoA + H2O ⇌ Hydroxymethylglutaryl CoA in the cytosol. Methylglutaconyl-CoA hydratase (EC 4.2.1.18), no gene assigned.
- 4-Methyl-2-oxopentanoate + CoA + NAD+ ⇌ CO2 + Isovaleryl-CoA + NADH in the cytosol. 2-oxoisovalerate dehydrogenase (acylating; 4-methyl-2-oxopentaoate) (EC 1.2.1.25), encoded by (k141_109_3 and k141_121_9) or (k141_121_8 and k141_121_9) or (k141_121_9 and k141_163_89) or (k141_109_3 and k141_121_8 and k141_121_9) or (k141_121_8 and k141_121_9 and k141_163_89).
- 3-Methyl-2-oxobutanoate + CoA + NAD+ → CO2 + Isobutyryl-CoA + NADH in the cytosol. 2-oxoisovalerate dehydrogenase (acylating; 3-methyl-2-oxobutanoate) (EC 1.2.1.25), encoded by (k141_109_3 and k141_121_9) or (k141_121_8 and k141_121_9) or (k141_121_9 and k141_163_89) or (k141_109_3 and k141_121_8 and k141_121_9) or (k141_121_8 and k141_121_9 and k141_163_89).
- (S)-3-Methyl-2-oxopentanoate + CoA + NAD+ → 2-Methylbutanoyl-CoA + CO2 + NADH in the cytosol. 2-oxoisovalerate dehydrogenase (acylating; 3-methyl-2-oxopentanoate) (EC 1.2.1.25), encoded by (k141_109_3 and k141_121_9) or (k141_121_8 and k141_121_9) or (k141_121_9 and k141_163_89) or (k141_109_3 and k141_121_8 and k141_121_9) or (k141_121_8 and k141_121_9 and k141_163_89).

Genes: k141_77_42, k141_45_45, k141_17_15, k141_17_17, k141_48_133, k141_109_3, k141_121_9, k141_121_8, k141_163_89